One subsystem of BP (cumbof/muODE), a genome-scale metabolic model of an organism or community that the file does not name: 10 reactions and 7 genes.

1. (S)-Malate:CoA ligase (ADP-forming), EC 6.2.1.9
   ATP + CoA + L-Malate -> ADP + Phosphate + Malyl-CoA  (cytosol)
   Genes: ABXX02000003_1_291 and ABXX02000003_1_292

2. 3-phospho-D-glycerate 1,2-phosphomutase, EC 5.4.2.11
   H+ + 1,3-Bisphospho-D-glycerate -> DPG  (cytosol)
   Genes: ABXX02000001_1_218

3. 2,3-bisphospho-D-glycerate 2-phosphohydrolase, EC 5.4.2.11
   H2O + DPG -> 2 H+ + Phosphate + 3-Phosphoglycerate  (cytosol)
   Genes: ABXX02000001_1_218

4. 2-Phospho-D-glycerate 2,3-phosphomutase, EC 5.4.2.11
   2-Phospho-D-glycerate <-> 3-Phosphoglycerate  (cytosol)
   Genes: ABXX02000001_1_218

5. 3-Phospho-D-erythronate hydro-lyase, EC 4.2.1.11
   3-Phospho-D-erythronate <-> H2O + Phosphoenol-4-deoxy-3-tetrulosonate  (cytosol)
   Genes: ABXX02000003_1_39

6. ATP:(R)-glycerate 2-phosphotransferase, EC 2.7.1.165
   ATP + Glycerate -> H+ + ADP + 2-Phospho-D-glycerate  (cytosol)
   Genes: ABXX02000002_1_212

7. 2-phospho-D-glycerate hydro-lyase (phosphoenolpyruvate-forming), EC 4.2.1.11
   2-Phospho-D-glycerate <-> H2O + Phosphoenolpyruvate  (cytosol)
   Genes: ABXX02000003_1_39

8. phosphate:oxaloacetate carboxy-lyase (adding phosphate;phosphoenolpyruvate-forming), EC 4.1.1.31
   CO2 + H2O + Phosphoenolpyruvate -> H+ + Phosphate + Oxaloacetate  (cytosol)
   Genes: ABXX02000004_1_39

9. 5,10-Methylenetetrahydrofolate:glycine hydroxymethyltransferase, EC 2.1.2.1
   H2O + Glycine + 5-10-Methylenetetrahydrofolate <-> L-Serine + Tetrahydrofolate  (cytosol)
   Genes: ABXX02000003_1_328

10. 5,10-methylenetetrahydromethanopterin:glycine hydroxymethyltransferase, EC 2.1.2.1
   L-Serine + H4MPT -> H2O + Glycine + 5,10-Methylenetetrahydromethanopterin  (cytosol)
   Genes: ABXX02000003_1_328 Closed in the default model.

Genes: ABXX02000004_1_39, ABXX02000003_1_39, ABXX02000003_1_328, ABXX02000003_1_291, ABXX02000003_1_292, ABXX02000001_1_218, ABXX02000002_1_212

Subsystem: formaldehyde assimilation I (serine pathway)